A KEGG organism pathway
Organism: Bacillus licheniformis DSM 13 = ATCC 14580 (Prokaryotes > Bacteria > Bacilli > Bacillus)
The steps and any description are KEGG's general ones. This genome's genes are matched to them by orthology.

Reaction sequence 1
Step 1: Sulfate => Adenylyl sulfate. ATP + Sulfate <=> Diphosphate + Adenylyl sulfate (R00529, EC 2.7.7.4). Catalysed by sulfate adenylyltransferase: sat (BLi01780).
Step 2: Adenylyl sulfate => 3'-Phosphoadenylyl sulfate. ATP + Adenylyl sulfate <=> ADP + 3'-Phosphoadenylyl sulfate (R00509, EC 2.7.1.25). Catalysed by adenylylsulfate kinase: cysC (BLi01781).
Step 3: 3'-Phosphoadenylyl sulfate => Sulfite. Thioredoxin + 3'-Phosphoadenylyl sulfate <=> Thioredoxin disulfide + Sulfite + Adenosine 3',5'-bisphosphate (R02021, EC 1.8.4.8). Catalysed by phosphoadenosine phosphosulfate reductase: cysH1 (BLi01778), cysH2 (BLi02154).
Step 4: Sulfite => Hydrogen sulfide. Hydrogen sulfide + 3 NADP+ + 3 H2O <=> Sulfite + 3 NADPH + 3 H+ (R00858, EC 1.8.1.2). Catalysed by sulfite reductase (NADPH) flavoprotein alpha-component: cysJ (BLi01302); sulfite reductase (NADPH) hemoprotein beta-component: cysI (BLi01303).

Further reactions
* Hydrogen sulfide => L-Cysteine. O-Acetyl-L-serine + Hydrogen sulfide <=> L-Cysteine + Acetate (R00897, EC 2.5.1.47). Catalysed by cysteine synthase: cysK (BLi00089), ytkP (BLi03148).

Name of this pathway: Sulfur cycle - Bacillus licheniformis DSM 13 = ATCC 14580
KEGG pathway bld01320
Class: Pathway map

Modules complete in this genome
* Cysteine biosynthesis, serine => cysteine (M00021)
* Assimilatory sulfate reduction, sulfate => H2S (M00176)
